One subsystem of pair5_40-250REF (csiro/PLUM), a genome-scale metabolic model of Pseudomonas aeruginosa PAO1: 3 reactions.
The model file names no subsystems; reactions are grouped by the subsystem or pathway that their identifiers have in BiGG, VMH, KEGG or MetaCyc, so a group may be only a fragment of its pathway.

1. Dehydrodolichol reductase (uterus)
   0.1 Dehydrodolichol, human uterine homolog + H+ + Nicotinamide adenine dinucleotide phosphate - reduced => 0.1 Dolichol, human uterine homolog + Nicotinamide adenine dinucleotide phosphate  (cytosol)

2. GDPmannose:chitobiosyldiphosphodolichol beta-D-mannosyltransferase (uterus)
   0.1 N,N'-Diacetylchitobiosyldiphosphodolichol, human uterine homolog + GDP-D-mannose => GDP C10H12N5O11P2 + 0.1 Beta-D-Mannosyldiacetylchitobiosyldiphosphodolichol, human uterine homolog + H+  (cytosol)

3. Alpha-1,3-glucosyltransferase (g2m8mpdol)
   Dolichyl beta-D-glucosyl phosphate + Alpha-D-Glucosyl-(alpha-D-mannosyl)8-beta-D-mannosyl-diacetylchitobiosyldiphosphodolichol => Dolichol phosphate C15H27O4P + (alpha-D-Glucosyl)2-(alpha-D-mannosyl)8-beta-D-mannosyl-diacetylchitobiosyldiphosphodolichol + H+  (cytosol)

Subsystem: N-Glycan biosynthesis